KBase model GCF_000022905.1: Phenylalanine metabolism
Organism: Corynebacterium aurimucosum ATCC 700975
3 reactions and 6 genes.
The model file names no subsystems; reactions are grouped by the subsystem or pathway that their identifiers have in BiGG, VMH, KEGG or MetaCyc, so a group may be only a fragment of its pathway.

- H2O + H+ + 2-Phenylacetamide ⇌ NH3 + PACT in the cytosol. 2-phenylacetamide amidohydrolase (EC 3.5.1.4), encoded by CAURI_RS12105.
- NAD + 4 H+ + (3S)-3-Hydroxyadipyl-CoA ⇌ NADH + 3-Oxoadipyl-CoA in the cytosol. (S)-3-hydroxyacyl-CoA:NAD+ oxidoreductase (EC 1.1.1.157, 1.1.1.35), encoded by CAURI_RS04615 and CAURI_RS03115.
- 2-Oxoglutarate + L-Phenylalanine ⇌ L-Glutamate + Phenylpyruvate in the cytosol. L-Phenylalanine:2-oxoglutarate aminotransferase (EC 2.6.1.1, 2.6.1.5, 2.6.1.57), encoded by CAURI_RS03450 and hisC and CAURI_RS08480.